One subsystem of EMBL GEMs Mogibacterium timidum ATCC 33093, a genome-scale metabolic model of Mogibacterium timidum ATCC 33093: 32 reactions and 3 genes.
The model file names no subsystems; reactions are grouped by the subsystem or pathway that their identifiers have in BiGG, VMH, KEGG or MetaCyc, so a group may be only a fragment of its pathway.

- 3-Oxooctadecanoyl-CoA + CoA ⇌ Acetyl-CoA + Palmitoyl-CoA (n-C16:0CoA) in the cytosol. Acetyl-CoA acyltransferase (hexadecanoyl-CoA), (r), no gene assigned.
- 2 Acetyl-CoA ⇌ Acetoacetyl-CoA + CoA in the cytosol. Acetyl-CoA C-acetyltransferase (EC 2.3.1.9), no gene assigned.
- Acetoacetyl-CoA + H+ + NADH ⇌ (S)-3-Hydroxybutanoyl-CoA + NAD+ in the cytosol. 3-hydroxyacyl-CoA dehydrogenase (acetoacetyl-CoA) (EC 1.1.1.35), encoded by HMPREF0581_RS01890 [WP_009643097_1].
- (S)-3-Hydroxybutanoyl-CoA + NAD+ → Acetoacetyl-CoA + H+ + NADH in the cytosol. 3-hydroxyacyl-CoA dehydrogenase (acetoacetyl-CoA) (EC 1.1.1.35), no gene assigned.
- Acetyl-CoA + Octanoyl-CoA (n-C8:0CoA) ⇌ 3-Oxodecanoyl-CoA + CoA in the cytosol. Acetyl-CoA C-acyltransferase (octanoyl-CoA) (r) (EC 2.3.1.9), no gene assigned.
- 3-Oxodecanoyl-CoA + H+ + NADH ⇌ (S)-3-Hydroxydecanoyl-CoA + NAD+ in the cytosol. 3-hydroxyacyl-CoA dehydrogenase (3-oxodecanoyl-CoA) (EC 1.1.1.35), encoded by HMPREF0581_RS01890 [WP_009643097_1].
- (S)-3-Hydroxydecanoyl-CoA ⇌ Trans-Dec-2-enoyl-CoA + H2O in the cytosol. 3-hydroxyacyl-CoA dehydratase (3-hydroxydecanoyl-CoA) (EC 4.2.1.74), no gene assigned.
- Decanoyl-CoA (n-C10:0CoA) + FAD ⇌ Trans-Dec-2-enoyl-CoA + FADH2 in the cytosol. Acyl-CoA dehydrogenase (decanoyl-CoA) (EC 1.3.99.3), encoded by HMPREF0581_RS08065 [WP_009644220_1].
- Acetyl-CoA + Tetradecanoyl-CoA (n-C14:0CoA) ⇌ 3-Oxohexadecanoyl-CoA + CoA in the cytosol. Acetyl-CoA C-acyltransferase (tetradecanoyl-CoA) (r) (EC 2.3.1.9), no gene assigned.
- 3-Oxohexadecanoyl-CoA + H+ + NADH ⇌ (S)-3-Hydroxyhexadecanoyl-CoA + NAD+ in the cytosol. 3-hydroxyacyl-CoA dehydrogenase (3-oxohexadecanoyl-CoA) (EC 1.1.1.35), encoded by HMPREF0581_RS01890 [WP_009643097_1].
- (S)-3-Hydroxyhexadecanoyl-CoA ⇌ H2O + Trans-Hexadec-2-enoyl-CoA in the cytosol. 3-hydroxyacyl-CoA dehydratase (3-hydroxyhexadecanoyl-CoA) (EC 4.2.1.74), no gene assigned.
- FAD + Palmitoyl-CoA (n-C16:0CoA) ⇌ FADH2 + Trans-Hexadec-2-enoyl-CoA in the cytosol. Acyl-CoA dehydrogenase (hexadecanoyl-CoA) (EC 1.3.99.3), encoded by HMPREF0581_RS08065 [WP_009644220_1].
- Acetyl-CoA + ATP + Bicarbonate → ADP + H+ + Malonyl-CoA + Phosphate in the cytosol. Acetyl-CoA carboxylase (EC 6.4.1.2), no gene assigned.
- Acyl carrier protein + Malonyl-CoA ⇌ CoA + Malonyl-[acyl-carrier protein] in the cytosol. Malonyl-CoA-ACP transacylase (EC 2.3.1.86), no gene assigned.
- Butanoyl-CoA + FAD ⇌ Crotonoyl-CoA + FADH2 in the cytosol. Acyl-CoA dehydrogenase (butanoyl-CoA) (EC 1.3.99.3), encoded by HMPREF0581_RS08065 [WP_009644220_1].
- FAD + Hexanoyl-CoA (n-C6:0CoA) ⇌ FADH2 + Trans-Hex-2-enoyl-CoA in the cytosol. Acyl-CoA dehydrogenase (hexanoyl-CoA) (EC 1.3.99.3), encoded by HMPREF0581_RS08065 [WP_009644220_1].
- FAD + Octanoyl-CoA (n-C8:0CoA) ⇌ FADH2 + Trans-Oct-2-enoyl-CoA in the cytosol. Acyl-CoA dehydrogenase (octanoyl-CoA) (EC 1.3.99.3), encoded by HMPREF0581_RS08065 [WP_009644220_1].
- (S)-3-Hydroxyoctanoyl-CoA ⇌ H2O + Trans-Oct-2-enoyl-CoA in the cytosol. 3-hydroxyacyl-CoA dehydratase (3-hydroxyoctanoyl-CoA) (EC 4.2.1.74), no gene assigned.
- Dodecanoyl-CoA (n-C12:0CoA) + FAD → Trans-Dodec-2-enoyl-CoA + FADH2 in the cytosol. Acyl-CoA dehydrogenase (dodecanoyl-CoA) (EC 1.3.99.3), encoded by HMPREF0581_RS08065 [WP_009644220_1].
- (S)-3-Hydroxydodecanoyl-CoA ⇌ Trans-Dodec-2-enoyl-CoA + H2O in the cytosol. 3-hydroxyacyl-CoA dehydratase (3-hydroxydodecanoyl-CoA) (EC 4.2.1.74), no gene assigned.
- FAD + Tetradecanoyl-CoA (n-C14:0CoA) ⇌ FADH2 + Trans-Tetradec-2-enoyl-CoA in the cytosol. Acyl-CoA dehydrogenase (tetradecanoyl-CoA) (EC 1.3.99.3), encoded by HMPREF0581_RS08065 [WP_009644220_1].
- (S)-3-Hydroxytetradecanoyl-CoA ⇌ H2O + Trans-Tetradec-2-enoyl-CoA in the cytosol. 3-hydroxyacyl-CoA dehydratase (3-hydroxytetradecanoyl-CoA) (EC 4.2.1.74), no gene assigned.
- FAD + Stearoyl-CoA (n-C18:0CoA) ⇌ FADH2 + Trans-Octadec-2-enoyl-CoA in the cytosol. Acyl-CoA dehydrogenase (octadecanoyl-CoA), encoded by HMPREF0581_RS08065 [WP_009644220_1].
- (S)-3-Hydroxyoctadecanoyl-CoA ⇌ H2O + Trans-Octadec-2-enoyl-CoA in the cytosol. 3-hydroxyacyl-CoA dehydratase (3-hydroxyoctadecanoyl-CoA) (EC 4.2.1.134), no gene assigned.
- 3-Oxooctanoyl-CoA + H+ + NADH ⇌ (S)-3-Hydroxyoctanoyl-CoA + NAD+ in the cytosol. 3-hydroxyacyl-CoA dehydrogenase (3-oxooctanoyl-CoA) (EC 1.1.1.35), encoded by HMPREF0581_RS01890 [WP_009643097_1].
- 3-Oxododecanoyl-CoA + H+ + NADH ⇌ (S)-3-Hydroxydodecanoyl-CoA + NAD+ in the cytosol. 3-hydroxyacyl-CoA dehydrogenase (3-oxododecanoyl-CoA) (EC 1.1.1.35), encoded by HMPREF0581_RS01890 [WP_009643097_1].
- 3-Oxotetradecanoyl-CoA + H+ + NADH ⇌ (S)-3-Hydroxytetradecanoyl-CoA + NAD+ in the cytosol. 3-hydroxyacyl-CoA dehydrogenase (3-oxotetradecanoyl-CoA) (EC 1.1.1.35), encoded by HMPREF0581_RS01890 [WP_009643097_1].
- 3-Oxooctadecanoyl-CoA + H+ + NADH ⇌ (S)-3-Hydroxyoctadecanoyl-CoA + NAD+ in the cytosol. 3-hydroxyacyl-CoA dehydrogenase (3-oxooctadecanoyl-CoA), peroxisomal (EC 1.1.1.35), encoded by HMPREF0581_RS01890 [WP_009643097_1].
- H2O + 0.02 CDPdiacylglycerol (E coli) → CMP + 2 H+ + 0.02 Phosphatidate (E.coli) in the cytosol. CDP-Diacylglycerol pyrophostatase (Ecoli), no gene assigned.
- CTP + H+ + 0.02 Phosphatidate (E.coli) ⇌ Diphosphate + 0.02 CDPdiacylglycerol (E coli) in the cytosol. CDP-Diacylglycerol synthetase (Ecoli), encoded by HMPREF0581_RS05130 [WP_036380951_1].
- 3-Oxohexanoyl-CoA + H+ + NADH ⇌ (S)-3-Hydroxyhexanoyl-CoA + NAD+ in the cytosol. 3-hydroxyacyl-CoA dehydrogenase (3-oxohexanoyl-CoA) (EC 1.1.1.35), encoded by HMPREF0581_RS01890 [WP_009643097_1].
- (S)-3-Hydroxyhexanoyl-CoA + NAD+ → 3-Oxohexanoyl-CoA + H+ + NADH in the cytosol. 3-hydroxyacyl-CoA dehydrogenase (3-oxohexanoyl-CoA) (EC 1.1.1.35), no gene assigned.

Genes: HMPREF0581_RS08065, HMPREF0581_RS05130, HMPREF0581_RS01890

Subsystem: Membrane Lipid Metabolism